1261070.4 (emmamglass/Gardnerella_Pangenome): Pentose phosphate pathway
Organism: Gardnerella vaginalis JCP8481B
13 reactions and 18 genes.
The model file names no subsystems; reactions are grouped by the subsystem or pathway that their identifiers have in BiGG, VMH, KEGG or MetaCyc, so a group may be only a fragment of its pathway.
Gene identifiers with a prefix, such as mbj:KQ51_01759, appear to be sequence matches in KEGG and can belong to other species.

1. Ribokinase, EC 2.7.1.15
   D-Ribose + ATP ⇌ ADP + H+ + ribose-5-phosphate  (cytosol)
   Genes: mbj:KQ51_01759 or svi:Svir_18020 or gvg:HMPREF0421_20202 or phau:PH4a_17015 or gva:HMPREF0424_1334

2. 5-phosphoribose pyrophosphorylase, EC 2.7.6.1
   ATP + ribose-5-phosphate ⇌ AMP + H+ + PRPP  (cytosol)
   Genes: gva:HMPREF0424_1175 or gva:HMPREF0424_1015

3. 5-phosphoribose isomerase, EC 5.3.1.6
   ribose-5-phosphate ⇌ D-Ribulose5-phosphate  (cytosol)
   Genes: gva:HMPREF0424_0296

4. Erythrose-4-Phosphate Epimerase, EC 5.1.3.1
   D-Ribulose5-phosphate ⇌ D-Xylulose5-phosphate  (cytosol)
   Genes: gva:HMPREF0424_0803

5. Transketolase, EC 2.2.1.1
   D-Xylulose5-phosphate + alpha-D-Ribose 5-phosphate ⇌ Glyceraldehyde3-phosphate + Sedoheptulose7-phosphate  (cytosol)
   Genes: gva:HMPREF0424_0902

6. D-Fructose 6-phosphate:D-glyceraldehyde-3-phosphate glycolaldehyde transferase, EC 2.2.1.1
   D-Xylulose5-phosphate + D-Erythrose4-phosphate ⇌ 6-O-phosphonato-beta-D-fructofuranose + Glyceraldehyde3-phosphate  (cytosol)
   Genes: gva:HMPREF0424_0902

7. Transaldolase, EC 2.2.1.2
   Glyceraldehyde3-phosphate + Sedoheptulose7-phosphate ⇌ D-fructose-6-phosphate + D-Erythrose4-phosphate  (cytosol)
   Genes: gvg:HMPREF0421_20790

8. D-Xylulose 5-Phosphate D-Glyceraldehyde-3-Phosphate-Lyase (Adding Phosphate; Acetyl-Phosphate-Forming), EC 4.1.2.22, 4.1.2.9
   Phosphate + D-Xylulose5-phosphate → H2O + Glyceraldehyde3-phosphate + Acetylphosphate  (cytosol)
   Genes: gvg:HMPREF0421_20576

9. Phosphogluconate Dehydrogenase (Decarboxylating), EC 1.1.1.351, 1.1.1.44
   NADP + 6-Phospho-D-gluconate ⇌ NADPH + CO2 + D-Ribulose5-phosphate  (cytosol)
   Genes: gva:HMPREF0424_0180 or snu:SPNA45_01674

10. Deoxyribokinase, EC 2.7.1.15
   deoxyribose-5-phosphate + ADP + H+ ⇌ Thyminose + ATP  (cytosol)
   Genes: mbj:KQ51_01759 or svi:Svir_18020 or gvg:HMPREF0421_20202 or phau:PH4a_17015 or gva:HMPREF0424_1334

11. Phosphoglucomutase, EC 5.4.2.2, 5.4.2.7
   Ribose 1-phosphate ⇌ alpha-D-Ribose 5-phosphate  (cytosol)
   Genes: salx:SALLE_v1c03860 or gva:HMPREF0424_0298

12. 6-phosphoglucose dehydrogenase, EC 1.1.1.49
   NADP + beta-D-Glucose 6-phosphate ⇌ 6-phospho-D-glucono-1-5-lactone + NADPH + H+  (cytosol)
   Genes: gva:HMPREF0424_0185

13. 6-Phosphogluconolactonase, EC 3.1.1.31
   H2O + 6-phospho-D-glucono-1-5-lactone ⇌ 6-Phospho-D-gluconate + H+  (cytosol)
   Genes: gva:HMPREF0424_0183

Genes: gva:HMPREF0424_0902, mbj:KQ51_01759, svi:Svir_18020, gvg:HMPREF0421_20202, phau:PH4a_17015, gva:HMPREF0424_1334, gva:HMPREF0424_1175, gva:HMPREF0424_1015, salx:SALLE_v1c03860, gva:HMPREF0424_0298, gva:HMPREF0424_0185, gva:HMPREF0424_0183, gva:HMPREF0424_0803, gvg:HMPREF0421_20576, gva:HMPREF0424_0296, gva:HMPREF0424_0180, snu:SPNA45_01674, gvg:HMPREF0421_20790